# Pentose and glucuronate interconversions - Synechococcus sp. PCC 6312
KEGG pathway syne00040
Organism: Synechococcus sp. PCC 6312 (Prokaryotes > Bacteria > Cyanobacteriota > Synechococcus)
Projected from a reference pathway through KEGG orthologs, so not all of it need apply to this organism.
Class: Metabolism > Carbohydrate metabolism

Reactions
  UDP-glucose <=> UDP-glucuronate. UDP-glucose + H2O + 2 NAD+ <=> UDP-glucuronate + 2 NADH + 2 H+ (R00286, EC 1.1.1.22). Catalysed by UDPglucose 6-dehydrogenase: Syn6312_3752.
  Xylitol <=> D-Xylulose. Xylitol + NAD+ <=> D-Xylulose + NADH + H+ (R01896, EC 1.1.1.14). Catalysed by L-iditol 2-dehydrogenase: Syn6312_3020, Syn6312_3573.
  D-Ribulose 5-phosphate <=> D-Xylulose 5-phosphate (R01529, EC 5.1.3.1). Catalysed by ribulose-phosphate 3-epimerase: Syn6312_3580.
  D-Ribulose <=> D-Ribulose 5-phosphate. ATP + D-Ribulose <=> ADP + D-Ribulose 5-phosphate (R01526, EC 2.7.1.47). Catalysed by D-ribulokinase: Syn6312_2619.
